Phenylalanine, tyrosine and tryptophan biosynthesis in Saccharomyces cerevisiae S288C
Subsystem of The Consensus Genome-Scale Metabolic Model of Yeast (hongzhonglu/digital_cell_course), a genome-scale metabolic model of Saccharomyces cerevisiae S288C. It holds 21 reactions and 14 genes.

- D-erythrose 4-phosphate + H2O + phosphoenolpyruvate -> 7-phospho-2-dehydro-3-deoxy-D-arabino-heptonic acid + phosphate in the mitochondrion. 2-deoxy-D-arabino-heptulosonate 7-phosphate synthetase (EC 2.5.1.54), encoded by ARO3 [YDR035W] or ARO4 [YBR249C].
- D-erythrose 4-phosphate + H2O + phosphoenolpyruvate -> 7-phospho-2-dehydro-3-deoxy-D-arabino-heptonic acid + phosphate in the cytoplasm. 3-deoxy-D-arabino-heptulosonate 7-phosphate synthetase (EC 2.5.1.54), encoded by ARO4 [YBR249C] or ARO3 [YDR035W]. PMID 2880280.
- 7-phospho-2-dehydro-3-deoxy-D-arabino-heptonic acid -> 3-dehydroquinate + phosphate in the cytoplasm. 3-dehydroquinate synthase (EC 1.1.1.25, 2.5.1.19, 2.7.1.71, 4.2.1.10, 4.2.3.4), encoded by ARO1 [YDR127W]. PMID 6355828.
- 3-dehydroquinate -> 3-dehydroshikimate + H2O in the cytoplasm. 3-dehydroquinate dehydratase (EC 1.1.1.25, 2.5.1.19, 2.7.1.71, 4.2.1.10, 4.2.3.4), encoded by ARO1 [YDR127W].
- 3-dehydroshikimate + H+ + NADPH -> NADP(+) + shikimate in the cytoplasm. shikimate dehydrogenase (EC 1.1.1.25, 2.5.1.19, 2.7.1.71, 4.2.1.10, 4.2.3.4), encoded by ARO1 [YDR127W]. PMID 6355828.
- NADP(+) + prephenate -> 3-(4-hydroxyphenyl)pyruvate + carbon dioxide + NADPH in the cytoplasm. prephenate dehydrogenase (NADP) (EC 1.3.1.13), encoded by TYR1 [YBR166C]. PMID 2697638.
- 3-(4-hydroxyphenyl)pyruvate + L-alanine <-> L-tyrosine + pyruvate in the cytoplasm. tyrosine transaminase (EC 2.6.1.57, 2.6.1.7), encoded by ARO9 [YHR137W]. PMID 9491082, 9491083.
- L-phenylalanine + pyruvate <-> keto-phenylpyruvate + L-alanine in the cytoplasm. phenylalanine transaminase (EC 2.6.1.58, 2.6.1.7), encoded by ARO9 [YHR137W]. PMID 9491082, 9491083. MetaNetX ID curated (PR #220) | KEGG ID curated (PR #220)
- 2-oxoglutarate + L-phenylalanine <-> keto-phenylpyruvate + L-glutamate in the cytoplasm. phenylalanine transaminase (EC 2.6.1.39, 2.6.1.57), encoded by ARO8 [YGL202W]. PMID 9491082, 9491083. MetaNetX ID curated (PR #220)
- keto-phenylpyruvate + L-tryptophan -> indole-3-pyruvate + L-phenylalanine in the cytoplasm. tryptophan transaminase (EC 2.6.1.57, 2.6.1.7), encoded by ARO9 [YHR137W]. PMID 9491082, 9491083.
- ATP + shikimate -> 3-phosphoshikimic acid + ADP + H+ in the cytoplasm. shikimate kinase (EC 1.1.1.25, 2.5.1.19, 2.7.1.71, 4.2.1.10, 4.2.3.4), encoded by ARO1 [YDR127W]. PMID 6355828.
- 3-phosphoshikimic acid + phosphoenolpyruvate -> 5-O-(1-carboxyvinyl)-3-phosphoshikimic acid + phosphate in the cytoplasm. 3-phosphoshikimate 1-carboxyvinyltransferase (EC 1.1.1.25, 2.5.1.19, 2.7.1.71, 4.2.1.10, 4.2.3.4), encoded by ARO1 [YDR127W]. PMID 6355828.
- 5-O-(1-carboxyvinyl)-3-phosphoshikimic acid -> chorismate + phosphate in the cytoplasm. chorismate synthase (EC 4.2.3.5), encoded by ARO2 [YGL148W]. PMID 8971708.
- chorismate + L-glutamine -> anthranilate + H+ + L-glutamate + pyruvate in the cytoplasm. anthranilate synthase (EC 4.1.3.27), encoded by TRP2 [YER090W] and TRP3 [YKL211C]. PMID 8001582.
- anthranilate + PRPP -> diphosphate + N-(5-phospho-beta-D-ribosyl)anthranilate in the cytoplasm. anthranilate phosphoribosyltransferase (EC 2.4.2.18), encoded by TRP4 [YDR354W].
- N-(5-phospho-beta-D-ribosyl)anthranilate -> 1-(2-carboxyphenylamino)-1-deoxy-D-ribulose 5-phosphate in the cytoplasm. phosphoribosylanthranilate isomerase (EC 5.3.1.24), encoded by TRP1 [YDR007W]. PMID 348687.
- 1-(2-carboxyphenylamino)-1-deoxy-D-ribulose 5-phosphate + H+ -> 1-C-(indol-3-yl)glycerol 3-phosphate + carbon dioxide + H2O in the cytoplasm. indole-3-glycerol-phosphate synthase (EC 4.1.1.48, 4.1.3.27), encoded by TRP3 [YKL211C]. PMID 6323449.
- 1-C-(indol-3-yl)glycerol 3-phosphate + L-serine -> glyceraldehyde 3-phosphate + H2O + L-tryptophan in the cytoplasm. tryptophan synthase (indoleglycerol phosphate) (EC 4.2.1.20), encoded by TRP5 [YGL026C]. PMID 6342605.
- 2-oxoglutarate + L-tryptophan -> indole-3-pyruvate + L-glutamate in the cytoplasm. tryptophan transaminase (EC 2.6.1.39, 2.6.1.57), encoded by ARO8 [YGL202W]. PMID 9491082, 9491083.
- chorismate -> prephenate in the cytoplasm. chorismate mutase (EC 5.4.99.5), encoded by ARO7 [YPR060C]. PMID 3027508.
- H+ + prephenate -> carbon dioxide + H2O + keto-phenylpyruvate in the cytoplasm. prephenate dehydratase (EC 4.2.1.51), encoded by PHA2 [YNL316C]. PMID 7502583. MetaNetX ID curated (PR #220)